Fatty acid desaturation (odd-chain) in Homo sapiens
Subsystem of ecModel_batch (SysBioChalmers/EnzymeConstrained_humanModels), a genome-scale metabolic model of Homo sapiens. It holds 6 reactions and 2 genes.

- H+ + heptadecanoyl-CoA + NADPH + O2 → pmet_HMR_2288 in the cytosol. (arm), encoded by SCD or SCD5.
- 0.00079365 prot_O00767 [extracellular] + pmet_HMR_2288 [cytosol] → (10Z)-heptadecenoyl-CoA [cytosol] + 2 H2O [cytosol] + NADP+ [cytosol]. (No1), encoded by SCD.
- 0.00079365 prot_Q86SK9 [extracellular] + pmet_HMR_2288 [cytosol] → (10Z)-heptadecenoyl-CoA [cytosol] + 2 H2O [cytosol] + NADP+ [cytosol]. (No2), encoded by SCD5.
- H+ + heptadecanoyl-CoA + NADPH + O2 → pmet_HMR_2289 in the cytosol. (arm), encoded by SCD or SCD5.
- 0.00079365 prot_O00767 [extracellular] + pmet_HMR_2289 [cytosol] → 9-heptadecenoyl-CoA [cytosol] + 2 H2O [cytosol] + NADP+ [cytosol]. (No1), encoded by SCD.
- 0.00079365 prot_Q86SK9 [extracellular] + pmet_HMR_2289 [cytosol] → 9-heptadecenoyl-CoA [cytosol] + 2 H2O [cytosol] + NADP+ [cytosol]. (No2), encoded by SCD5.

Genes: SCD, SCD5